161 (SBRG/bigg_models): genome-scale metabolic model of an organism or community that the file does not name
File 161.xml in the GitHub repository SBRG/bigg_models.

The model has 2541 reactions, 2282 metabolites and 1058 genes. Metabolites by compartment: cytosol 1046, extracellular 769, periplasm 467.

Subsystems (reactions, genes):
- Exchange and demand reactions: 344, 0
- Transport, Outer Membrane Porin: 271, 3
- Transport, Inner Membrane: 267, 156
- Glycerophospholipid Metabolism: 234, 22
- Cofactor and Prosthetic Group Biosynthesis: 220, 172
- Nucleotide Salvage Pathway: 132, 67
- Cell Envelope Biosynthesis: 128, 45
- Inorganic Ion Transport and Metabolism: 119, 73
- Alternate Carbon Metabolism: 116, 90
- Lipopolysaccharide Biosynthesis / Recycling: 56, 43
- Exchange: 55, 3
- Membrane Lipid Metabolism: 52, 14
- Oxidative Phosphorylation: 49, 70
- Transport, Outer Membrane: 39, 16
- Murein Recycling: 37, 28
- Arginine and Proline Metabolism: 36, 35
- Transport: 32, 7
- Purine and Pyrimidine Biosynthesis: 26, 22
- Unassigned: 22, 25
- tRNA Charging: 22, 23
- Glycolysis/Gluconeogenesis: 22, 31
- Tyrosine, Tryptophan, and Phenylalanine Metabolism: 21, 22
- Transport Outer Membrane Porin: 18, 2
- Inner Membrane: 18, 0
- Threonine and Lysine Metabolism: 17, 17
- Valine, Leucine, and Isoleucine Metabolism: 16, 15
- Murein Biosynthesis: 15, 9
- Cysteine Metabolism: 14, 24
- Methionine Metabolism: 14, 13
- Reactions with no subsystem: 14, 15
- Citric Acid Cycle: 13, 16
- Glycine and Serine Metabolism: 13, 12
- Pentose Phosphate Pathway: 12, 11
- Alanine and Aspartate Metabolism: 10, 12
- Histidine Metabolism: 10, 9
- Methylglyoxal Metabolism: 9, 8
- Pyruvate Metabolism: 9, 18
- Folate Metabolism: 8, 9
- Anaplerotic Reactions: 7, 8
- Transport Inner Membrane: 7, 3
- Nitrogen Metabolism: 6, 9
- Lipopolysaccharide Biosynthesis   Recycling: 6, 3
- Glutamate Metabolism: 5, 7
- Glyoxylate Metabolism: 4, 4
- Lysine Metabolism: 2, 2
- penicillin breakdown: 2, 2
- Lipopolysaccharide Biosynthesis Recycling: 2, 6
- Histidine metabolism: 1, 0
- Transport Outer Membrane: 1, 4
- Translation: 1, 1
- Glutamate metabolism: 1, 2
- Tryptophan metabolism: 1, 1
- purine metabolism: 1, 1
- Alternate Carbon source: 1, 1
- Aromatic Acid Breakdown: 1, 2

Biomass reaction Ec_biomass_iJO1366_WT_53p95M: 0.000223 5,6,7,8-Tetrahydrofolate [cytosol] + 0.009618 phosphatidylethanolamine (dihexadec-9enoyl, n-C16:1) [cytosol] + 0.214798 L-Proline [cytosol] + 0.000223 Pyridoxal 5'-phosphate [cytosol] + 48.7529 H2O [cytosol] + 0.000223 S-Adenosyl-L-methionine [cytosol] + 0.000223 Reduced glutathione [cytosol] + 0.133993 L-Tyrosine [cytosol] + 0.333448 L-Lysine [cytosol] + 0.012366 phosphatidylethanolamine (dihexadecanoyl, n-C16:0) [cytosol] + 0.03327 Putrescine [cytosol] + 0.000223 Flavin adenine dinucleotide oxidized [cytosol] + 0.000223 Siroheme [cytosol] + 5.5e-05 Undecaprenyl diphosphate [cytosol] + 0.055234 L-Tryptophan [cytosol] + 0.000223 5-Methyltetrahydrofolate [cytosol] + 0.000223 Ubiquinol-8 [cytosol] + 0.209121 GTP [cytosol] + 2e-06 Biotin [cytosol] + 54.12 ATP [cytosol] + 0.024805 dTTP [cytosol] + 0.004952 Calcium [cytosol] + 0.000605 two disacharide linked murein units, tripeptide crosslinked tetrapeptide (A2pm->D-ala) (middle of chain) [periplasm] + 0.000335 Nicotinamide adenine dinucleotide phosphate - reduced [cytosol] + 2.5e-05 [2Fe-2S] iron-sulfur cluster [cytosol] + 0.003805 Phosphatidylglycerol (dihexadec-9-enoyl, n-C16:1) [periplasm] + 0.004957 phosphatidylethanolamine (dioctadec-11-enoyl, n-C18:1) [cytosol] + 0.000324 Zinc [cytosol] + 0.149336 L-Methionine [cytosol] + 3.1e-05 Malonyl-CoA [cytosol] + 0.18569 potassium [cytosol] + 0.180021 L-Phenylalanine [cytosol] + 0.000116 bis-molybdopterin guanine dinucleotide [cytosol] + 7e-06 molybdopterin guanine dinucleotide [cytosol] + 0.025612 dGTP [cytosol] + 7e-06 Molybdate [cytosol] + 0.499149 L-Alanine [cytosol] + 0.129799 CTP [cytosol] + 0.006744 Spermidine [cytosol] + 0.005381 two linked disacharide tetrapeptide murein units (uncrosslinked, middle of chain) [periplasm] + 0.006388 Fe2+ [cytosol] + 0.000223 5,10-Methylenetetrahydrofolate [cytosol] + 0.031798 phosphatidylethanolamine (dihexadecanoyl, n-C16:0) [periplasm] + 0.004439 Phosphatidylglycerol (dihexadec-9-enoyl, n-C16:1) [cytosol] + 0.001787 Nicotinamide adenine dinucleotide [cytosol] + 0.000248 [4Fe-4S] iron-sulfur cluster [cytosol] + 0.234232 L-Aspartate [cytosol] + 0.209684 L-Serine [cytosol] + 0.154187 Glycogen [cytosol] + 3e-06 lipoate (protein bound) [cytosol] + 0.000223 Riboflavin [cytosol] + 4.5e-05 Nicotinamide adenine dinucleotide - reduced [cytosol] + 0.000223 2-Demethylmenaquinol 8 [cytosol] + 0.008253 magnesium [cytosol] + 0.00229 cardiolipin (tetrahexadec-9-enoyl, n-C16:1) [periplasm] + 0.000674 Cu2+ [cytosol] + 0.005707 Phosphatidylglycerol (dihexadecanoyl, n-C16:0) [cytosol] + 0.255712 L-Glutamate [cytosol] + 0.000223 Enterochelin [cytosol] + 0.00118 cardiolipin (tetraoctadec-11-enoyl, n-C18:1) [periplasm] + 0.595297 Glycine [cytosol] + 0.000223 10-Formyltetrahydrofolate [cytosol] + 0.000223 chorismate [cytosol] + 0.000223 Protoheme [cytosol] + 0.012747 phosphatidylethanolamine (dioctadec-11-enoyl, n-C18:1) [periplasm] + 0.008151 core oligosaccharide lipid A [extracellular] + 0.246506 L-Threonine [cytosol] + 0.000307 nickel [cytosol] + 0.092056 L-Histidine [cytosol] + 0.437778 L-Leucine [cytosol] + 0.088988 L-Cysteine [cytosol] + 0.001961 Phosphatidylglycerol (dioctadec-11-enoyl, n-C18:1) [periplasm] + 9.8e-05 Succinyl-CoA [cytosol] + 2.4e-05 Co2+ [cytosol] + 0.001345 two linked disacharide tripeptide murein units (uncrosslinked, middle of chain) [periplasm] + 0.024732 phosphatidylethanolamine (dihexadec-9enoyl, n-C16:1) [periplasm] + 0.282306 L-Isoleucine [cytosol] + 0.004952 Chloride [cytosol] + 0.024805 dATP [cytosol] + 0.000168 Coenzyme A [cytosol] + 0.004126 Sulfate [cytosol] + 0.000658 Mn2+ [cytosol] + 0.025612 dCTP [cytosol] + 0.000223 Adenosylcobalamin [cytosol] + 0.004892 Phosphatidylglycerol (dihexadecanoyl, n-C16:0) [periplasm] + 0.234232 L-Asparagine [cytosol] + 0.28742 L-Arginine [cytosol] + 0.007428 Fe3+ [cytosol] + 0.000223 Menaquinol 8 [cytosol] + 0.012379 Ammonium [cytosol] + 0.140101 UTP [cytosol] + 0.002944 cardiolipin (tetrahexadecanoyl, n-C16:0) [periplasm] + 0.000223 Heme O [cytosol] + 0.000223 Thiamine diphosphate [cytosol] + 0.000279 Acetyl-CoA [cytosol] + 0.000112 Nicotinamide adenine dinucleotide phosphate [cytosol] + 7e-06 molybdopterin cytosine dinucleotide [cytosol] + 0.002288 Phosphatidylglycerol (dioctadec-11-enoyl, n-C18:1) [cytosol] + 0.255712 L-Glutamine [cytosol] + 0.411184 L-Valine [cytosol] + 0.005448 two disacharide linked murein units, tetrapeptide corsslinked tetrapeptide (A2pm->D-ala) (middle of chain) [periplasm] + 0.000673 three disacharide linked murein units (tetrapeptide crosslinked tetrapeptide (A2pm->D-ala) & tetrapeptide corsslinked tetrapeptide (A2pm->D-ala)) (middle of chain) [periplasm] => 53.95 H+ [cytosol] + 53.95 ADP [cytosol] + 53.9459 Phosphate [cytosol] + 0.749831 Diphosphate [cytosol]

Biomass reaction Ec_biomass_iJO1366_core_53p95M: 0.000223 5,6,7,8-Tetrahydrofolate [cytosol] + 0.054154 phosphatidylethanolamine (dihexadec-9enoyl, n-C16:1) [cytosol] + 0.000223 Pyridoxal 5'-phosphate [cytosol] + 0.02106 phosphatidylethanolamine (dihexadec-9enoyl, n-C16:1) [periplasm] + 0.137896 L-Tyrosine [cytosol] + 0.017868 phosphatidylethanolamine (dihexadecanoyl, n-C16:0) [cytosol] + 0.215096 GTP [cytosol] + 0.000223 Flavin adenine dinucleotide oxidized [cytosol] + 0.056843 L-Tryptophan [cytosol] + 0.000122 bis-molybdopterin guanine dinucleotide [cytosol] + 54.1248 ATP [cytosol] + 0.026166 dTTP [cytosol] + 0.005205 Calcium [cytosol] + 2.6e-05 [2Fe-2S] iron-sulfur cluster [cytosol] + 0.241055 L-Aspartate [cytosol] + 0.153686 L-Methionine [cytosol] + 0.026166 dATP [cytosol] + 0.045946 phosphatidylethanolamine (dihexadecanoyl, n-C16:0) [periplasm] + 0.185265 L-Phenylalanine [cytosol] + 0.027017 dGTP [cytosol] + 0.513689 L-Alanine [cytosol] + 0.133508 CTP [cytosol] + 0.343161 L-Lysine [cytosol] + 0.013894 two disacharide linked murein units, pentapeptide crosslinked tetrapeptide (A2pm->D-ala) (middle of chain) [periplasm] + 0.006715 Fe2+ [cytosol] + 0.000223 5,10-Methylenetetrahydrofolate [cytosol] + 0.215792 L-Serine [cytosol] + 0.004338 Sulfate [cytosol] + 0.000223 Riboflavin [cytosol] + 0.000323 nickel [cytosol] + 0.008675 magnesium [cytosol] + 0.26316 L-Glutamate [cytosol] + 0.000223 S-Adenosyl-L-methionine [cytosol] + 0.195193 potassium [cytosol] + 0.612638 Glycine [cytosol] + 0.007808 Fe3+ [cytosol] + 0.019456 KDO(2)-lipid IV(A) [extracellular] + 0.253687 L-Threonine [cytosol] + 0.450531 L-Leucine [cytosol] + 0.094738 L-Histidine [cytosol] + 0.09158 L-Cysteine [cytosol] + 0.001831 Nicotinamide adenine dinucleotide [cytosol] + 0.221055 L-Proline [cytosol] + 5.5e-05 Undecaprenyl diphosphate [cytosol] + 0.000576 Coenzyme A [cytosol] + 7e-06 Molybdate [cytosol] + 0.027017 dCTP [cytosol] + 0.000223 Protoheme [cytosol] + 2e-06 Biotin [cytosol] + 0.000223 2-Octaprenyl-6-hydroxyphenol [cytosol] + 0.295792 L-Arginine [cytosol] + 48.6015 H2O [cytosol] + 0.000709 Cu2+ [cytosol] + 0.013013 Ammonium [cytosol] + 0.144104 UTP [cytosol] + 0.000447 Nicotinamide adenine dinucleotide phosphate [cytosol] + 0.000223 Siroheme [cytosol] + 2.5e-05 Co2+ [cytosol] + 0.00026 [4Fe-4S] iron-sulfur cluster [cytosol] + 0.005205 Chloride [cytosol] + 0.000223 10-Formyltetrahydrofolate [cytosol] + 0.000223 Thiamine diphosphate [cytosol] + 0.290529 L-Isoleucine [cytosol] + 0.000691 Mn2+ [cytosol] + 0.241055 L-Asparagine [cytosol] + 0.423162 L-Valine [cytosol] + 0.000341 Zinc [cytosol] + 0.26316 L-Glutamine [cytosol] => 53.9457 Phosphate [cytosol] + 53.95 H+ [cytosol] + 53.95 ADP [cytosol] + 0.773903 Diphosphate [cytosol]